Cardiolipin Biosynthesis CL(i-14:0/18:0/i-19:0/23:0) (PW326324)

Organism: Mus musculus
Category: Metabolic
Propagated by homology from PW242051

Description
Cardiolipin (CL) is an important component of the inner mitochondrial membrane where it constitutes about 20% of the total lipid composition. It is essential for the optimal function of numerous enzymes that are involved in mitochondrial energy metabolism (Wikipedia). Cardiolipin biosynthesis occurs mainly in the mitochondria, but there also exists an alternative synthesis route for CDP-diacylglycerol that takes place in the endoplasmic reticulum. This second route may supplement this pathway. All membrane-localized enzymes are coloured dark green in the image. First, dihydroxyacetone phosphate (or glycerone phosphate) from glycolysis is used by the cytosolic enzyme glycerol-3-phosphate dehydrogenase [NAD(+)] to synthesize sn-glycerol 3-phosphate. Second, the mitochondrial outer membrane enzyme glycerol-3-phosphate acyltransferase esterifies an acyl-group to the sn-1 position of sn-glycerol 3-phosphate to form 1-acyl-sn-glycerol 3-phosphate (lysophosphatidic acid or LPA). Third, the enzyme 1-acyl-sn-glycerol-3-phosphate acyltransferase converts LPA into phosphatidic acid (PA or 1,2-diacyl-sn-glycerol 3-phosphate) by esterifying an acyl-group to the sn-2 position of the glycerol backbone. PA is then transferred to the inner mitochondrial membrane to continue cardiolipin synthesis. Fourth, magnesium-dependent phosphatidate cytidylyltransferase catalyzes the conversion of PA into CDP-diacylglycerol. Fifth, CDP-diacylglycerol--glycerol-3-phosphate 3-phosphatidyltransferase synthesizes phosphatidylglycerophosphate (PGP). Sixth, phosphatidylglycerophosphatase and protein-tyrosine phosphatase dephosphorylates PGP to form phosphatidylglycerol (PG). Last, cardiolipin synthase catalyzes the synthesis of cardiolipin by transferring a phosphatidyl group from a second CDP-diacylglycerol to PG. It requires a divalent metal cation cofactor.

Reactions among these elements
1. Dihydroxyacetone phosphate + NADH => Glycerol 3-phosphate + NAD; enzyme: Glycerol-3-phosphate dehydrogenase [NAD(+)], cytoplasmic (Gpd1)
2. Isotetradecanoyl-CoA + Glycerol 3-phosphate => Coenzyme A + LysoPA(i-14:0/0:0); enzyme: Glycerol-3-phosphate acyltransferase

Proteins
Glycerol-3-phosphate dehydrogenase [NAD(+)], cytoplasmic (Gpd1, P13707); Glycerol-3-phosphate dehydrogenase [NAD(+)], cytoplasmic (Gpd1, Q5DTS5); 1-Acyl-sn-glycerol-3-phosphate acyltransferase epsilon (Agpat5, Q9D1E8); 1-acyl-sn-glycerol-3-phosphate acyltransferase epsilon (Agpat5, Q8CGN6); Phosphatidate cytidylyltransferase 2 (Cds2, Q99L43); Phosphatidate cytidylyltransferase 2 (Cds2, Q6NSU1); CDP-diacylglycerol--glycerol-3-phosphate 3-phosphatidyltransferase, mitochondrial (Pgs1, Q8BHF7); CDP-diacylglycerol--glycerol-3-phosphate 3-phosphatidyltransferase, mitochondrial (Pgs1, Q8R4R7); Phosphatidylglycerophosphatase and protein-tyrosine phosphatase 1 (Ptpmt1, Q66GT5); Phosphatidylglycerophosphatase and protein-tyrosine phosphatase 1 (Ptpmt1, Q9D622); Glycerol-3-phosphate acyltransferase; Cardiolipin synthase

Genes in the diagram
Gpam, Crls1

Metabolites
Coenzyme A; Cytidine monophosphate; Cytidine triphosphate; Dihydroxyacetone phosphate; Glycerol 3-phosphate; Hydrogen Ion; Isotetradecanoyl-CoA; LysoPA(i-14:0/0:0); NAD; NADH; PG(16:0/16:0); Phosphate; Pyrophosphate; Stearoyl-CoA; Water